Phosphatidylethanolamine Biosynthesis PE(18:2(9Z,12Z)/20:3(8Z,11Z,14Z)) (SMP0087692, PW088711)

Organism: Rattus norvegicus
Category: Metabolic
Propagated by homology from PW016175

Reactions:
1. L-Serine + PC(18:2(9Z,12Z)/20:3(8Z,11Z,14Z)) => PS(18:2(9Z,12Z)/20:3(8Z,11Z,14Z)) + Choline; catalysed by Phosphatidylserine synthase 1 (Ptdss1); EC 2.7.8.-
2. Transport: PS(18:2(9Z,12Z)/20:3(8Z,11Z,14Z)) [Endoplasmic Reticulum Membrane] => PS(18:2(9Z,12Z)/20:3(8Z,11Z,14Z)) [Mitochondrial Inner Membrane]
3. PS(18:2(9Z,12Z)/20:3(8Z,11Z,14Z)) => PE(18:2(9Z,12Z)/20:3(8Z,11Z,14Z)) + Carbon dioxide; catalysed by Phosphatidylserine decarboxylase proenzyme, mitochondrial (Pisd)
4. Transport: PE(18:2(9Z,12Z)/20:3(8Z,11Z,14Z)) [Endoplasmic Reticulum Membrane] => PE(18:2(9Z,12Z)/20:3(8Z,11Z,14Z)) [Mitochondrial Inner Membrane]
5. Ethanolamine + Adenosine triphosphate => Adenosine diphosphate + Hydrogen Ion + O-Phosphoethanolamine; catalysed by Choline/ethanolamine kinase (Chka); EC 2.7.1.82
6. Cytidine triphosphate + O-Phosphoethanolamine => CDP-Ethanolamine + Pyrophosphate; catalysed by Ethanolamine-phosphate cytidylyltransferase (Pcyt2); EC 2.7.7.14
7. CDP-Ethanolamine + DG(18:2(9Z,12Z)/20:3(8Z,11Z,14Z)/0:0) => Cytidine monophosphate + PE(18:2(9Z,12Z)/20:3(8Z,11Z,14Z)); catalysed by Cholinephosphotransferase 1 (Chpt1)

Linked pathways:
Phosphatidylcholine Biosynthesis via PC(18:2(9Z,12Z)/20:3(8Z,11Z,14Z))

Proteins:
Phosphatidylserine decarboxylase proenzyme, mitochondrial (Pisd, D3ZAW2); Phosphatidylserine synthase 1 (Ptdss1, Q5PQL5); Ethanolamine-phosphate cytidylyltransferase (Pcyt2, O88637); Choline kinase alpha (Chka, Q01134); Cholinephosphotransferase 1 (Chpt1, Q66H21)

Metabolites:
Adenosine diphosphate; Adenosine triphosphate; CDP-Ethanolamine; Carbon dioxide; Choline; Cytidine monophosphate; Cytidine triphosphate; DG(18:2(9Z,12Z)/20:3(8Z,11Z,14Z)/0:0); Ethanolamine; Hydrogen Ion; L-Serine; O-Phosphoethanolamine; PC(18:2(9Z,12Z)/20:3(8Z,11Z,14Z)); PE(18:2(9Z,12Z)/20:3(8Z,11Z,14Z)); PS(18:2(9Z,12Z)/20:3(8Z,11Z,14Z)); Pyrophosphate

Description:
Phosphatidylethanolamines (PE) are a class of phospholipids that incorporate a phosphoric acid headgroup into a diacylglycerol backbone. They are the second most abundant phospholipid in eukaryotic cell membranes, and contrary to phosphatidylcholine, it is concentrated with phosphatidylserine in the cell membrane's inner leaflet. In the visualization, all enzymes that are dark green in colour are membrane-localized. The first pathway synthesizes phosphatidylethanolamine from ethanolamine via the Kennedy pathway. First, the cytosol-localized enzyme choline/ethanolamine kinase catalyzes the conversion of choline into phosphocholine. Second, choline-phosphate cytidylyltransferase, localized to the endoplasmic reticulum membrane, catalyzes the conversion of phosphocholine to CDP-choline. Last, choline/ethanolaminephosphotransferase catalyzes phosphatidylcholine biosynthesis from CDP-choline. It requires either magnesium or manganese ions as cofactors. Phosphatidylethanolamine is also synthesized from phosphatidylserine at the mitochondrial inner membrane by phosphatidylserine decarboxylase. Phosphatidylserine, itself, is synthesized using a base-exchange reaction with phosphatidylcholine. This reaction is catalyzed by phosphatidylserine synthase which is located in the endoplasmic reticulum membrane.